# Cardiolipin Biosynthesis CL(20:2(11Z,14Z)/18:2(9Z,12Z)/20:5(5Z,8Z,11Z,14Z,17Z)/16:0) (SMP0242616)

Organism: Homo sapiens
Category: Metabolite Pathway / Metabolic

## Summary
Cardiolipin (CL) is an important component of the inner mitochondrial membrane where it constitutes about 20% of the total lipid composition. It is essential for the optimal function of numerous enzymes that are involved in mitochondrial energy metabolism (Wikipedia). Cardiolipin biosynthesis occurs mainly in the mitochondria, but there also exists an alternative synthesis route for CDP-diacylglycerol that takes place in the endoplasmic reticulum. This second route may supplement this pathway. All membrane-localized enzymes are coloured dark green in the image. First, dihydroxyacetone phosphate (or glycerone phosphate) from glycolysis is used by the cytosolic enzyme glycerol-3-phosphate dehydrogenase [NAD(+)] to synthesize sn-glycerol 3-phosphate. Second, the mitochondrial outer membrane enzyme glycerol-3-phosphate acyltransferase esterifies an acyl-group to the sn-1 position of sn-glycerol 3-phosphate to form 1-acyl-sn-glycerol 3-phosphate (lysophosphatidic acid or LPA). Third, the enzyme 1-acyl-sn-glycerol-3-phosphate acyltransferase converts LPA into phosphatidic acid (PA or 1,2-diacyl-sn-glycerol 3-phosphate) by esterifying an acyl-group to the sn-2 position of the glycerol backbone. PA is then transferred to the inner mitochondrial membrane to continue cardiolipin synthesis. Fourth, magnesium-dependent phosphatidate cytidylyltransferase catalyzes the conversion of PA into CDP-diacylglycerol. Fifth, CDP-diacylglycerol--glycerol-3-phosphate 3-phosphatidyltransferase synthesizes phosphatidylglycerophosphate (PGP). Sixth, phosphatidylglycerophosphatase and protein-tyrosine phosphatase dephosphorylates PGP to form phosphatidylglycerol (PG). Last, cardiolipin synthase catalyzes the synthesis of cardiolipin by transferring a phosphatidyl group from a second CDP-diacylglycerol to PG. It requires a divalent metal cation cofactor.

## Reactions among these elements
1. Dihydroxyacetone phosphate + NADH => Glycerol 3-phosphate + NAD; enzyme: Glycerol-3-phosphate dehydrogenase [NAD(+)], cytoplasmic (GPD1)
2. Eicosadienoyl-CoA + Glycerol 3-phosphate => Coenzyme A + LysoPA(20:2(11Z,14Z)/0:0); enzyme: Glycerol-3-phosphate acyltransferase (GPAM)
3. LysoPA(20:2(11Z,14Z)/0:0) + Linoleoyl-CoA => PA(20:2(11Z,14Z)/18:2(9Z,12Z)) + Coenzyme A; enzyme: 1-Acyl-sn-glycerol-3-phosphate acyltransferase epsilon (AGPAT5)
4. Cytidine triphosphate + PA(20:2(11Z,14Z)/18:2(9Z,12Z)) => Pyrophosphate + CDP-DG(20:2(11Z,14Z)/18:2(9Z,12Z)); enzyme: Phosphatidate cytidylyltransferase 2 (CDS2)
5. CDP-DG(20:2(11Z,14Z)/18:2(9Z,12Z)) + Glycerol 3-phosphate => PGP(20:2(11Z,14Z)/18:2(9Z,12Z)) + Cytidine monophosphate; enzyme: CDP-diacylglycerol--glycerol-3-phosphate 3-phosphatidyltransferase, mitochondrial (PGS1)

## Proteins
Glycerol-3-phosphate dehydrogenase [NAD(+)], cytoplasmic (GPD1, P21695); 1-Acyl-sn-glycerol-3-phosphate acyltransferase epsilon (AGPAT5, Q9NUQ2); Phosphatidate cytidylyltransferase 2 (CDS2, O95674); CDP-diacylglycerol--glycerol-3-phosphate 3-phosphatidyltransferase, mitochondrial (PGS1, Q32NB8); Phosphatidylglycerophosphatase and protein-tyrosine phosphatase 1 (PTPMT1, Q8WUK0); Cardiolipin synthase (CRLS1, Q9UJA2); Glycerol-3-phosphate acyltransferase

## Genes in the diagram
GPAM

## Metabolites
CDP-DG(20:2(11Z,14Z)/18:2(9Z,12Z)); Coenzyme A; Cytidine monophosphate; Cytidine triphosphate; Dihydroxyacetone phosphate; Eicosadienoyl-CoA; Glycerol 3-phosphate; Hydrogen Ion; Linoleoyl-CoA; LysoPA(20:2(11Z,14Z)/0:0); NAD; NADH; PA(20:2(11Z,14Z)/18:2(9Z,12Z)); PG(16:0/16:0); PGP(20:2(11Z,14Z)/18:2(9Z,12Z)); Phosphate; Pyrophosphate; Water

## References
PMID 16678169, PMID 21173190, PMID 22409430, PMID 18238778, PMID 16460752, PMID 24549054, PMID 7772607, PMID 14702039, PMID 17974005